# Fatty acid metabolism - Bacillus subtilis subsp. natto BEST195
KEGG pathway bso01212
Organism: Bacillus subtilis subsp. natto BEST195 (Prokaryotes > Bacteria > Bacilli > Bacillus)
The steps and any description are KEGG's general ones. This genome's genes are matched to them by orthology.
Class: Pathway map

Fatty acid biosynthesis, elongation (module M00083, complete in this genome):
(1) Acetyl-[acyl-carrier protein] + Malonyl-[acyl-carrier protein] => Acetoacetyl-[acp]. Acetyl-[acyl-carrier protein] + Malonyl-[acyl-carrier protein] <=> Acetoacetyl-[acp] + CO2 + Acyl-carrier protein (R04355, EC 2.3.1.179). Catalysed by 3-oxoacyl-[acyl-carrier-protein] synthase II: fabF (BSNT_07571).
(2) Acetoacetyl-[acp] => (3R)-3-Hydroxybutanoyl-[acyl-carrier protein]. (3R)-3-Hydroxybutanoyl-[acyl-carrier protein] + NADP+ <=> Acetoacetyl-[acp] + NADPH + H+ (R04533, EC 1.1.1.100). Catalysed by 3-oxoacyl-[acyl-carrier protein] reductase: fabG (BSNT_08102), ymfI (BSNT_08201), ytkK (BSNT_09357), BSNT_09783.
(3) (3R)-3-Hydroxybutanoyl-[acyl-carrier protein] => But-2-enoyl-[acyl-carrier protein]. (3R)-3-Hydroxybutanoyl-[acyl-carrier protein] <=> But-2-enoyl-[acyl-carrier protein] + H2O (R04428, EC 4.2.1.59). Catalysed by 3-hydroxyacyl-[acyl-carrier-protein] dehydratase: ycsD (BSNT_06747), ywpB (BSNT_10287).
(4) But-2-enoyl-[acyl-carrier protein] => Butyryl-[acp]. Butyryl-[acp] + NAD+ <=> But-2-enoyl-[acyl-carrier protein] + NADH + H+ (R04429, EC 1.3.1.9). Catalysed by enoyl-[acyl-carrier protein] reductase I: fabI (BSNT_07615). Alternatively: Butyryl-[acp] + NADP+ <=> But-2-enoyl-[acyl-carrier protein] + NADPH + H+ (R04430, EC 1.3.1.10, 1.3.1.104). Catalysed by enoyl-[acyl-carrier protein] reductase I: fabI; enoyl-[acyl-carrier protein] reductase III: fabL (BSNT_07250).
(5) Butyryl-[acp] + Malonyl-[acyl-carrier protein] => 3-Oxohexanoyl-[acp]. Butyryl-[acp] + Malonyl-[acyl-carrier protein] <=> 3-Oxohexanoyl-[acp] + CO2 + Acyl-carrier protein (R04952, EC 2.3.1.179). Catalysed by 3-oxoacyl-[acyl-carrier-protein] synthase II: fabF.
(6) 3-Oxohexanoyl-[acp] => (3R)-3-Hydroxyhexanoyl-[acyl-carrier protein]. (3R)-3-Hydroxyhexanoyl-[acyl-carrier protein] + NADP+ <=> 3-Oxohexanoyl-[acp] + NADPH + H+ (R04953, EC 1.1.1.100). Catalysed by 3-oxoacyl-[acyl-carrier protein] reductase: fabG, ymfI, ytkK, BSNT_09783.
(7) (3R)-3-Hydroxyhexanoyl-[acyl-carrier protein] => trans-Hex-2-enoyl-[acp]. (3R)-3-Hydroxyhexanoyl-[acyl-carrier protein] <=> trans-Hex-2-enoyl-[acp] + H2O (R04954, EC 4.2.1.59). Catalysed by 3-hydroxyacyl-[acyl-carrier-protein] dehydratase: ycsD, ywpB.
(8) trans-Hex-2-enoyl-[acp] => Hexanoyl-[acp]. Hexanoyl-[acp] + NAD+ <=> trans-Hex-2-enoyl-[acp] + NADH + H+ (R04955, EC 1.3.1.9). Catalysed by enoyl-[acyl-carrier protein] reductase I: fabI. Alternatively: Hexanoyl-[acp] + NADP+ <=> trans-Hex-2-enoyl-[acp] + NADPH + H+ (R04956, EC 1.3.1.10, 1.3.1.104). Catalysed by enoyl-[acyl-carrier protein] reductase I: fabI; enoyl-[acyl-carrier protein] reductase III: fabL.
(9) Hexanoyl-[acp] + Malonyl-[acyl-carrier protein] => 3-Oxooctanoyl-[acp]. Hexanoyl-[acp] + Malonyl-[acyl-carrier protein] <=> 3-Oxooctanoyl-[acp] + CO2 + Acyl-carrier protein (R04957, EC 2.3.1.179). Catalysed by 3-oxoacyl-[acyl-carrier-protein] synthase II: fabF.
(10) 3-Oxooctanoyl-[acp] => (3R)-3-Hydroxyoctanoyl-[acyl-carrier protein]. (3R)-3-Hydroxyoctanoyl-[acyl-carrier protein] + NADP+ <=> 3-Oxooctanoyl-[acp] + NADPH + H+ (R04536, EC 1.1.1.100). Catalysed by 3-oxoacyl-[acyl-carrier protein] reductase: fabG, ymfI, ytkK, BSNT_09783.
(11) (3R)-3-Hydroxyoctanoyl-[acyl-carrier protein] => trans-Oct-2-enoyl-[acp]. (3R)-3-Hydroxyoctanoyl-[acyl-carrier protein] <=> trans-Oct-2-enoyl-[acp] + H2O (R04537, EC 4.2.1.59). Catalysed by 3-hydroxyacyl-[acyl-carrier-protein] dehydratase: ycsD, ywpB.
(12) trans-Oct-2-enoyl-[acp] => Octanoyl-[acp]. Octanoyl-[acp] + NAD+ <=> trans-Oct-2-enoyl-[acp] + NADH + H+ (R04958, EC 1.3.1.9). Catalysed by enoyl-[acyl-carrier protein] reductase I: fabI. Alternatively: Octanoyl-[acp] + NADP+ <=> trans-Oct-2-enoyl-[acp] + NADPH + H+ (R04959, EC 1.3.1.10, 1.3.1.104). Catalysed by enoyl-[acyl-carrier protein] reductase I: fabI; enoyl-[acyl-carrier protein] reductase III: fabL.
(13) Octanoyl-[acp] + Malonyl-[acyl-carrier protein] => 3-Oxodecanoyl-[acp]. Octanoyl-[acp] + Malonyl-[acyl-carrier protein] <=> 3-Oxodecanoyl-[acp] + CO2 + Acyl-carrier protein (R04960, EC 2.3.1.179). Catalysed by 3-oxoacyl-[acyl-carrier-protein] synthase II: fabF.
(14) 3-Oxodecanoyl-[acp] => (3R)-3-Hydroxydecanoyl-[acyl-carrier protein]. (3R)-3-Hydroxydecanoyl-[acyl-carrier protein] + NADP+ <=> 3-Oxodecanoyl-[acp] + NADPH (R04534, EC 1.1.1.100). Catalysed by 3-oxoacyl-[acyl-carrier protein] reductase: fabG, ymfI, ytkK, BSNT_09783.
(15) (3R)-3-Hydroxydecanoyl-[acyl-carrier protein] => trans-Dec-2-enoyl-[acp]. (3R)-3-Hydroxydecanoyl-[acyl-carrier protein] <=> trans-Dec-2-enoyl-[acp] + H2O (R04535, EC 4.2.1.59). Catalysed by 3-hydroxyacyl-[acyl-carrier-protein] dehydratase: ycsD, ywpB.
(16) trans-Dec-2-enoyl-[acp] => Decanoyl-[acp]. Decanoyl-[acp] + NAD+ <=> trans-Dec-2-enoyl-[acp] + NADH + H+ (R04961, EC 1.3.1.9). Catalysed by enoyl-[acyl-carrier protein] reductase I: fabI. Alternatively: Decanoyl-[acp] + NADP+ <=> trans-Dec-2-enoyl-[acp] + NADPH + H+ (R04962, EC 1.3.1.10, 1.3.1.104). Catalysed by enoyl-[acyl-carrier protein] reductase I: fabI; enoyl-[acyl-carrier protein] reductase III: fabL.
(17) Decanoyl-[acp] + Malonyl-[acyl-carrier protein] => 3-Oxododecanoyl-[acp]. Decanoyl-[acp] + Malonyl-[acyl-carrier protein] <=> 3-Oxododecanoyl-[acp] + CO2 + Acyl-carrier protein (R04963, EC 2.3.1.179). Catalysed by 3-oxoacyl-[acyl-carrier-protein] synthase II: fabF.
(18) 3-Oxododecanoyl-[acp] => (3R)-3-Hydroxydodecanoyl-[acyl-carrier protein]. (3R)-3-Hydroxydodecanoyl-[acyl-carrier protein] + NADP+ <=> 3-Oxododecanoyl-[acp] + NADPH + H+ (R04964, EC 1.1.1.100). Catalysed by 3-oxoacyl-[acyl-carrier protein] reductase: fabG, ymfI, ytkK, BSNT_09783.
(19) (3R)-3-Hydroxydodecanoyl-[acyl-carrier protein] => trans-Dodec-2-enoyl-[acp]. (3R)-3-Hydroxydodecanoyl-[acyl-carrier protein] <=> trans-Dodec-2-enoyl-[acp] + H2O (R04965, EC 4.2.1.59). Catalysed by 3-hydroxyacyl-[acyl-carrier-protein] dehydratase: ycsD, ywpB.
(20) trans-Dodec-2-enoyl-[acp] => Dodecanoyl-[acyl-carrier protein]. Dodecanoyl-[acyl-carrier protein] + NAD+ <=> trans-Dodec-2-enoyl-[acp] + NADH + H+ (R04724, EC 1.3.1.9). Catalysed by enoyl-[acyl-carrier protein] reductase I: fabI. Alternatively: Dodecanoyl-[acyl-carrier protein] + NADP+ <=> trans-Dodec-2-enoyl-[acp] + NADPH + H+ (R04725, EC 1.3.1.10, 1.3.1.104). Catalysed by enoyl-[acyl-carrier protein] reductase I: fabI; enoyl-[acyl-carrier protein] reductase III: fabL.
(21) Dodecanoyl-[acyl-carrier protein] + Malonyl-[acyl-carrier protein] => 3-Oxotetradecanoyl-[acp]. Dodecanoyl-[acyl-carrier protein] + Malonyl-[acyl-carrier protein] <=> 3-Oxotetradecanoyl-[acp] + CO2 + Acyl-carrier protein (R04726, EC 2.3.1.179). Catalysed by 3-oxoacyl-[acyl-carrier-protein] synthase II: fabF.
(22) 3-Oxotetradecanoyl-[acp] => (3R)-3-Hydroxytetradecanoyl-[acyl-carrier protein]. (3R)-3-Hydroxytetradecanoyl-[acyl-carrier protein] + NADP+ <=> 3-Oxotetradecanoyl-[acp] + NADPH + H+ (R04566, EC 1.1.1.100). Catalysed by 3-oxoacyl-[acyl-carrier protein] reductase: fabG, ymfI, ytkK, BSNT_09783.
(23) (3R)-3-Hydroxytetradecanoyl-[acyl-carrier protein] => trans-Tetradec-2-enoyl-[acp]. (3R)-3-Hydroxytetradecanoyl-[acyl-carrier protein] <=> trans-Tetradec-2-enoyl-[acp] + H2O (R04568, EC 4.2.1.59). Catalysed by 3-hydroxyacyl-[acyl-carrier-protein] dehydratase: ycsD, ywpB.
(24) trans-Tetradec-2-enoyl-[acp] => Tetradecanoyl-[acp]. Tetradecanoyl-[acp] + NAD+ <=> trans-Tetradec-2-enoyl-[acp] + NADH + H+ (R04966, EC 1.3.1.9). Catalysed by enoyl-[acyl-carrier protein] reductase I: fabI. Alternatively: Tetradecanoyl-[acp] + NADP+ <=> trans-Tetradec-2-enoyl-[acp] + NADPH + H+ (R04967, EC 1.3.1.10, 1.3.1.104). Catalysed by enoyl-[acyl-carrier protein] reductase I: fabI; enoyl-[acyl-carrier protein] reductase III: fabL.
(25) Tetradecanoyl-[acp] + Malonyl-[acyl-carrier protein] => 3-Oxohexadecanoyl-[acp]. Tetradecanoyl-[acp] + Malonyl-[acyl-carrier protein] <=> 3-Oxohexadecanoyl-[acp] + CO2 + Acyl-carrier protein (R04968, EC 2.3.1.179). Catalysed by 3-oxoacyl-[acyl-carrier-protein] synthase II: fabF.
(26) 3-Oxohexadecanoyl-[acp] => (3R)-3-Hydroxypalmitoyl-[acyl-carrier protein]. (3R)-3-Hydroxypalmitoyl-[acyl-carrier protein] + NADP+ <=> 3-Oxohexadecanoyl-[acp] + NADPH + H+ (R04543, EC 1.1.1.100). Catalysed by 3-oxoacyl-[acyl-carrier protein] reductase: fabG, ymfI, ytkK, BSNT_09783.
(27) (3R)-3-Hydroxypalmitoyl-[acyl-carrier protein] => trans-Hexadec-2-enoyl-[acp]. (3R)-3-Hydroxypalmitoyl-[acyl-carrier protein] <=> trans-Hexadec-2-enoyl-[acp] + H2O (R04544, EC 4.2.1.59). Catalysed by 3-hydroxyacyl-[acyl-carrier-protein] dehydratase: ycsD, ywpB.
(28) trans-Hexadec-2-enoyl-[acp] => Hexadecanoyl-[acp]. Hexadecanoyl-[acp] + NAD+ <=> trans-Hexadec-2-enoyl-[acp] + NADH + H+ (R04969, EC 1.3.1.9). Catalysed by enoyl-[acyl-carrier protein] reductase I: fabI. Alternatively: Hexadecanoyl-[acp] + NADP+ <=> trans-Hexadec-2-enoyl-[acp] + NADPH + H+ (R04970, EC 1.3.1.10, 1.3.1.104). Catalysed by enoyl-[acyl-carrier protein] reductase I: fabI; enoyl-[acyl-carrier protein] reductase III: fabL.

Fatty acid biosynthesis, initiation (module M00082, complete in this genome):
(1) Acetyl-CoA => Malonyl-CoA. ATP + Acetyl-CoA + HCO3- <=> ADP + Orthophosphate + Malonyl-CoA (R00742, EC 6.4.1.2). Catalysed by acetyl-CoA carboxylase, biotin carboxylase subunit: yngH (BSNT_08412), accC (BSNT_08868); acetyl-CoA carboxylase carboxyl transferase subunit alpha: accA (BSNT_09343); acetyl-CoA carboxylase carboxyl transferase subunit beta: accD (BSNT_09344); acetyl-CoA carboxylase biotin carboxyl carrier protein: BSNT_08411, accB (BSNT_08869).
(2) Malonyl-CoA => Malonyl-[acyl-carrier protein]. Malonyl-CoA + Acyl-carrier protein <=> CoA + Malonyl-[acyl-carrier protein] (R01626, EC 2.3.1.39). Catalysed by [acyl-carrier-protein] S-malonyltransferase: fabD (BSNT_08101).
(3) From the substrate of step 1: Acetyl-CoA => Acetyl-[acyl-carrier protein]. Reaction R01624. No gene is listed for this step.
(4) Acetyl-[acyl-carrier protein] + Malonyl-[acyl-carrier protein] => Acetoacetyl-[acp]. Reaction R04355 (fabF), as in step 1 of module M00083.
* Alternative to steps 3-4: Acetyl-CoA + Malonyl-[acyl-carrier protein] => Acetoacetyl-[acp]. Acetyl-CoA + Malonyl-[acyl-carrier protein] <=> Acetoacetyl-[acp] + CoA + CO2 (R10707, EC 2.3.1.180). Catalysed by 3-oxoacyl-[acyl-carrier-protein] synthase III: fabHB (BSNT_07454), fabHA (BSNT_07570).

beta-Oxidation (module M00087, partly present):
(1) Palmitoyl-CoA => trans-Hexadec-2-enoyl-CoA. Reaction R01279. No gene is listed for this step.
(2) trans-Hexadec-2-enoyl-CoA <=> (S)-3-Hydroxyhexadecanoyl-CoA. (S)-3-Hydroxyhexadecanoyl-CoA <=> trans-Hexadec-2-enoyl-CoA + H2O (R04738, EC 4.2.1.17). Catalysed by enoyl-CoA hydratase: ysiB (BSNT_09273).
(3) (S)-3-Hydroxyhexadecanoyl-CoA <=> 3-Oxopalmitoyl-CoA. (S)-3-Hydroxyhexadecanoyl-CoA + NAD+ <=> 3-Oxopalmitoyl-CoA + NADH + H+ (R04737, EC 1.1.1.35). Catalysed by 3-hydroxyacyl-CoA dehydrogenase: fadN (BSNT_09774).
(4) 3-Oxopalmitoyl-CoA <=> Tetradecanoyl-CoA + Acetyl-CoA. Tetradecanoyl-CoA + Acetyl-CoA <=> CoA + 3-Oxopalmitoyl-CoA (R03991, EC 2.3.1.16). Catalysed by acetyl-CoA acyltransferase: yusK (BSNT_09773).
(5) Tetradecanoyl-CoA => trans-Tetradec-2-enoyl-CoA. Reaction R03990. No gene is listed for this step.
(6) trans-Tetradec-2-enoyl-CoA <=> (S)-3-Hydroxytetradecanoyl-CoA. (S)-3-Hydroxytetradecanoyl-CoA <=> trans-Tetradec-2-enoyl-CoA + H2O (R04740, EC 4.2.1.17). Catalysed by enoyl-CoA hydratase: ysiB.
(7) (S)-3-Hydroxytetradecanoyl-CoA <=> 3-Oxotetradecanoyl-CoA. (S)-3-Hydroxytetradecanoyl-CoA + NAD+ <=> 3-Oxotetradecanoyl-CoA + NADH (R04739, EC 1.1.1.35). Catalysed by 3-hydroxyacyl-CoA dehydrogenase: fadN.
(8) 3-Oxotetradecanoyl-CoA <=> Lauroyl-CoA + Acetyl-CoA. Lauroyl-CoA + Acetyl-CoA <=> CoA + 3-Oxotetradecanoyl-CoA (R03858, EC 2.3.1.16). Catalysed by acetyl-CoA acyltransferase: yusK.
(9) Lauroyl-CoA => 2-trans-Dodecenoyl-CoA. Reaction R03857. No gene is listed for this step.
(10) 2-trans-Dodecenoyl-CoA <=> (S)-3-Hydroxydodecanoyl-CoA. (S)-3-Hydroxydodecanoyl-CoA <=> 2-trans-Dodecenoyl-CoA + H2O (R04170, EC 4.2.1.17). Catalysed by enoyl-CoA hydratase: ysiB.
(11) (S)-3-Hydroxydodecanoyl-CoA <=> 3-Oxododecanoyl-CoA. (S)-3-Hydroxydodecanoyl-CoA + NAD+ <=> 3-Oxododecanoyl-CoA + NADH + H+ (R04741, EC 1.1.1.35). Catalysed by 3-hydroxyacyl-CoA dehydrogenase: fadN.
(12) 3-Oxododecanoyl-CoA <=> Decanoyl-CoA + Acetyl-CoA. Decanoyl-CoA + Acetyl-CoA <=> CoA + 3-Oxododecanoyl-CoA (R04742, EC 2.3.1.16). Catalysed by acetyl-CoA acyltransferase: yusK.
(13) Decanoyl-CoA => trans-Dec-2-enoyl-CoA. Reaction R04754. No gene is listed for this step.
(14) trans-Dec-2-enoyl-CoA <=> (S)-Hydroxydecanoyl-CoA. (S)-Hydroxydecanoyl-CoA <=> trans-Dec-2-enoyl-CoA + H2O (R04744, EC 4.2.1.17). Catalysed by enoyl-CoA hydratase: ysiB.
(15) (S)-Hydroxydecanoyl-CoA <=> 3-Oxodecanoyl-CoA. (S)-Hydroxydecanoyl-CoA + NAD+ <=> 3-Oxodecanoyl-CoA + NADH + H+ (R04743, EC 1.1.1.35). Catalysed by 3-hydroxyacyl-CoA dehydrogenase: fadN.
(16) 3-Oxodecanoyl-CoA <=> Octanoyl-CoA + Acetyl-CoA. Octanoyl-CoA + Acetyl-CoA <=> CoA + 3-Oxodecanoyl-CoA (R03778, EC 2.3.1.16). Catalysed by acetyl-CoA acyltransferase: yusK.
(17) Octanoyl-CoA => trans-Oct-2-enoyl-CoA. Reaction R03777. No gene is listed for this step.
(18) trans-Oct-2-enoyl-CoA <=> (S)-3-Hydroxyoctanoyl-CoA. (S)-3-Hydroxyoctanoyl-CoA <=> trans-Oct-2-enoyl-CoA + H2O (R04746, EC 4.2.1.17). Catalysed by enoyl-CoA hydratase: ysiB.
(19) (S)-3-Hydroxyoctanoyl-CoA <=> 3-Oxooctanoyl-CoA. (S)-3-Hydroxyoctanoyl-CoA + NAD+ <=> 3-Oxooctanoyl-CoA + NADH + H+ (R04745, EC 1.1.1.35). Catalysed by 3-hydroxyacyl-CoA dehydrogenase: fadN.
(20) 3-Oxooctanoyl-CoA <=> Hexanoyl-CoA + Acetyl-CoA. Hexanoyl-CoA + Acetyl-CoA <=> CoA + 3-Oxooctanoyl-CoA (R04747, EC 2.3.1.16). Catalysed by acetyl-CoA acyltransferase: yusK.
(21) Hexanoyl-CoA => trans-Hex-2-enoyl-CoA. Hexanoyl-CoA + FAD <=> trans-Hex-2-enoyl-CoA + FADH2 (R04751, EC 1.3.8.1). Catalysed by butyryl-CoA dehydrogenase: acdA (BSNT_10374).
(22) trans-Hex-2-enoyl-CoA <=> (S)-Hydroxyhexanoyl-CoA. Reaction R04749. No gene is listed for this step.
(23) (S)-Hydroxyhexanoyl-CoA <=> 3-Oxohexanoyl-CoA. (S)-Hydroxyhexanoyl-CoA + NAD+ <=> 3-Oxohexanoyl-CoA + NADH + H+ (R04748, EC 1.1.1.35). Catalysed by 3-hydroxyacyl-CoA dehydrogenase: fadN.
(24) 3-Oxohexanoyl-CoA <=> Butanoyl-CoA + Acetyl-CoA. Acetyl-CoA + Butanoyl-CoA <=> CoA + 3-Oxohexanoyl-CoA (R01177, EC 2.3.1.16, 2.3.1.9). Catalysed by acetyl-CoA C-acetyltransferase: yhfS (BSNT_07473), mmgA (BSNT_08849); acetyl-CoA acyltransferase: yusK.
(25) Butanoyl-CoA <=> Crotonoyl-CoA. Butanoyl-CoA + FAD <=> FADH2 + Crotonoyl-CoA (R01175, EC 1.3.8.1). Catalysed by butyryl-CoA dehydrogenase: acdA.
(26) Crotonoyl-CoA <=> (S)-3-Hydroxybutanoyl-CoA. (S)-3-Hydroxybutanoyl-CoA <=> Crotonoyl-CoA + H2O (R03026, EC 4.2.1.17). Catalysed by enoyl-CoA hydratase: ysiB.
(27) (S)-3-Hydroxybutanoyl-CoA <=> Acetoacetyl-CoA. (S)-3-Hydroxybutanoyl-CoA + NAD+ <=> Acetoacetyl-CoA + NADH + H+ (R01975, EC 1.1.1.35). Catalysed by 3-hydroxyacyl-CoA dehydrogenase: fadN.
(28) Acetoacetyl-CoA <=> Acetyl-CoA. 2 Acetyl-CoA <=> CoA + Acetoacetyl-CoA (R00238, EC 2.3.1.16, 2.3.1.9). Catalysed by acetyl-CoA C-acetyltransferase: yhfS, mmgA; acetyl-CoA acyltransferase: yusK.

Further reactions:
* Hexadecanoic acid => Palmitoyl-CoA. ATP + Hexadecanoic acid + CoA <=> AMP + Palmitoyl-CoA + Diphosphate (R01280, EC 6.2.1.3). Catalysed by long-chain-fatty-acid---CoA ligase: yhfL (BSNT_07464), lcfA (BSNT_09276).
* Hexadecanoyl-[acp] => 3-Oxostearoyl-[acp]. Hexadecanoyl-[acp] + Malonyl-[acyl-carrier protein] <=> 3-Oxostearoyl-[acp] + Acyl-carrier protein + CO2 (R07762, EC 2.3.1.179). Catalysed by 3-oxoacyl-[acyl-carrier-protein] synthase II: fabF.
* 3-Oxostearoyl-[acp] => (3R)-3-Hydroxyoctadecanoyl-[acyl-carrier protein]. 3-Oxostearoyl-[acp] + NADPH + H+ <=> (3R)-3-Hydroxyoctadecanoyl-[acyl-carrier protein] + NADP+ (R07763, EC 1.1.1.100). Catalysed by 3-oxoacyl-[acyl-carrier protein] reductase: fabG, ymfI, ytkK, BSNT_09783.
* (3R)-3-Hydroxyoctadecanoyl-[acyl-carrier protein] => (2E)-Octadecenoyl-[acp]. (3R)-3-Hydroxyoctadecanoyl-[acyl-carrier protein] <=> (2E)-Octadecenoyl-[acp] + H2O (R07764, EC 2.3.1.-, 4.2.1.-). Catalysed by 3-hydroxyacyl-[acyl-carrier-protein] dehydratase: ycsD, ywpB.
* (2E)-Octadecenoyl-[acp] => Octadecanoyl-[acyl-carrier protein]. (2E)-Octadecenoyl-[acp] + NADH + H+ <=> Octadecanoyl-[acyl-carrier protein] + NAD+ (R07765, EC 1.3.1.9). Catalysed by enoyl-[acyl-carrier protein] reductase I: fabI.

Modules complete in this genome:
* beta-Oxidation, acyl-CoA synthesis (M00086)
* Fatty acid biosynthesis, initiation (M00082)
* Fatty acid biosynthesis, elongation (M00083)
